Arachidonic acid metabolism in halophilic archaeon DL31
Subsystem of Path2Models BMID000000141091, a genome-scale metabolic model of halophilic archaeon DL31. It holds 2 reactions and 3 genes.
The model assigns no subsystems; reactions are grouped by the KEGG pathway of their KEGG reaction, so a group may be only a fragment of its pathway. Arrows are two-way because the pipeline did not curate directions.

1. (5-Glutamyl)-peptide:amino-acid 5-glutamyltransferase (MNXR59551_i), EC 2.3.2.2
   H(+) + an L-amino acid + leukotriene C4 ⇌ 5-L-glutamyl amino acid + leukotriene D4  (intracellular)
   Genes: Halar_2017 or MetaCyc_GJDQ_1322_MONOMER

2. R05055 (MNXR3343_i), EC 2.3.2.-, 2.3.2.2, 3.4.13.19, 3.4.14.6
   H2O + leukotriene D4 ⇌ leukotriene E4(1-) + glycine  (intracellular)
   Genes: MetaCyc_GJDQ_2471_MONOMER

Genes: Halar_2017, MetaCyc_GJDQ_1322_MONOMER, MetaCyc_GJDQ_2471_MONOMER